One subsystem of 309885.0 (lanl/friendlyNets), a genome-scale metabolic model of Deinococcus hopiensis: 15 reactions and 10 genes.
The model file names no subsystems; reactions are grouped by the subsystem or pathway that their identifiers have in BiGG, VMH, KEGG or MetaCyc, so a group may be only a fragment of its pathway.

1. CoA:apo-[acyl-carrier-protein] pantetheinephosphotransferase, EC 2.7.8.-, 2.7.8.7
   apo-ACP + CoA <=> Adenosine 3-5-bisphosphate + ACP  (cytosol)
   Genes: SMB90060.1

2. ATP:pantothenate 4'-phosphotransferase, EC 2.7.1.33
   PAN + ATP => ADP + H+ + 4-phosphopantothenate  (cytosol)
   Genes: SMB79902.1 or SMB94982.1

3. (R)-4'-Phosphopantothenate:L-cysteine ligase, EC 6.3.2.5
   CTP + L-Cysteine + 4-phosphopantothenate => (R)-4'-Phosphopantothenoyl-L-cysteine + PPi + CMP + 2 H+  (cytosol)
   Genes: SMB88585.1

4. N-[(R)-4'-Phosphopantothenoyl]-L-cysteine carboxy-lyase, EC 4.1.1.36
   H+ + (R)-4'-Phosphopantothenoyl-L-cysteine => CO2 + Phosphopantetheine  (cytosol)
   Genes: SMB88585.1

5. ATP:pantetheine-4'-phosphate adenylyltransferase, EC 2.7.7.3
   Phosphopantetheine + ATP => PPi + Dephospho-CoA  (cytosol)
   Genes: SMB89761.1

6. ATP:dephospho-CoA 3'-phosphotransferase, EC 2.7.1.24
   Dephospho-CoA + ATP => ADP + CoA + H+  (cytosol)
   Genes: SMB92923.1

7. (R)-4'-Phosphopantothenate:L-cysteine ligase, EC 6.3.2.5, 6.3.2.51
   ATP + L-Cysteine + 4-phosphopantothenate => PPi + AMP + 2 H+ + (R)-4'-Phosphopantothenoyl-L-cysteine  (cytosol)
   Genes: SMB88585.1

8. ATP:pantothenate 4'-phosphotransferase, EC 2.7.1.33
   N-Pantothenoylcysteine + ATP => ADP + H+ + (R)-4'-Phosphopantothenoyl-L-cysteine  (cytosol)
   Genes: SMB94982.1

9. ATP:pantothenate 4'-phosphotransferase, EC 2.7.1.33, 2.7.1.34
   Pantetheine + ATP => ADP + H+ + Phosphopantetheine  (cytosol)
   Genes: SMB79902.1 or SMB94982.1

10. 2,3-Dihydroxy-3-methylbutanoate:NADP+ oxidoreductase (isomerizing), EC 1.1.1.86
   ALCTT + NADPH + H+ <=> NADP + 2,3-Dihydroxy-isovalerate  (cytosol)
   Genes: SMB94252.1

11. 2,3-Dihydroxy-3-methylbutanoate hydro-lyase, EC 4.2.1.9
   2,3-Dihydroxy-isovalerate => 3-Methyl-2-oxobutanoate + H2O  (cytosol)
   Genes: SMB92576.1 or SMB78788.1

12. 5,10-Methylenetetrahydrofolate:3-methyl-2-oxobutanoate hydroxymethyltransferase, EC 2.1.2.11
   H2O + 3-Methyl-2-oxobutanoate + 5-10-Methylenetetrahydrofolate <=> 2-Dehydropantoate + Tetrahydrofolate  (cytosol)
   Genes: SMB90404.1

13. (R)-Pantoate:NADP+ 2-oxidoreductase, EC 1.1.1.169
   NADPH + H+ + 2-Dehydropantoate => NADP + Pantoate  (cytosol)

14. ATP:(R)-pantoate 4-phosphotransferase, EC 2.7.1.169
   ATP + Pantoate => ADP + H+ + (2R)-2-hydroxy-3,3-dimethyl-4-(phosphonatooxy)butanoate  (cytosol)

15. (R)-4-phosphopantoate:beta-alanine ligase (AMP-forming), EC 6.3.2.36
   (2R)-2-hydroxy-3,3-dimethyl-4-(phosphonatooxy)butanoate + ATP + beta-Alanine => PPi + AMP + 2 H+ + 4-phosphopantothenate  (cytosol)

Subsystem: Pantothenate and CoA biosynthesis